long chain fatty acid ester synthesis (engineered) in an organism or community that the file does not name
Subsystem of SRR22360838_bin.1 (ParkinsonLab/Chicken_microbiome), a genome-scale metabolic model of an organism or community that the file does not name. It holds 33 reactions.

- ATP + CoA + Butyrate -> H+ + PPi + AMP + Butyryl-CoA in the cytosol. Butanoate:CoA ligase (AMP-forming) (EC 6.2.1.3), no gene assigned. KEGG R01176; MetaNetX MNXR106852.
- ATP + CoA + Palmitate -> H+ + PPi + AMP + Palmitoyl-CoA in the cytosol. Palmitate:CoA ligase (AMP-forming) (EC 6.2.1.3), no gene assigned. KEGG R01280; MetaNetX MNXR99153.
- ATP + CoA + fa1 -> PPi + AMP + fa1coa in the cytosol. FACOAL140(ISO) (EC 6.2.1.3), no gene assigned.
- ATP + CoA + fa4 -> PPi + AMP + fa4coa in the cytosol. FACOAL150(anteiso) (EC 6.2.1.3), no gene assigned.
- ATP + CoA + fa3 -> PPi + AMP + fa3coa in the cytosol. FACOAL150(ISO) (EC 6.2.1.3), no gene assigned.
- ATP + CoA + fa6 -> PPi + AMP + fa6coa in the cytosol. FACOAL160(ISO) (EC 6.2.1.3), no gene assigned.
- ATP + CoA + fa12 -> PPi + AMP + fa12coa in the cytosol. FACOAL170(anteiso) (EC 6.2.1.3), no gene assigned.
- ATP + CoA + fa11 -> PPi + AMP + fa11coa in the cytosol. FACOAL170(ISO) (EC 6.2.1.3), no gene assigned.
- ATP + CoA + Myristic acid -> H+ + PPi + AMP + Myristoyl-CoA in the cytosol. acyl-coenzyme A ligase (EC 6.2.1.3), no gene assigned.
- ATP [cytosol] + CoA [cytosol] + H+ [extracellular space] + Decanoate [extracellular space] -> 2 H+ [cytosol] + PPi [cytosol] + AMP [cytosol] + Decanoyl-CoA [cytosol]. fatty-acid-CoA ligase (decanoate transport via vectoral Co-A coupling) (EC 6.2.1.3), no gene assigned.
- ATP [cytosol] + CoA [cytosol] + H+ [extracellular space] + ddca [extracellular space] -> 2 H+ [cytosol] + PPi [cytosol] + AMP [cytosol] + Lauroyl-CoA [cytosol]. fatty-acid-CoA ligase (dodecanoate transport via vectoral Co-A coupling) (EC 6.2.1.3), no gene assigned.
- ATP [cytosol] + CoA [cytosol] + H+ [extracellular space] + Myristic acid [extracellular space] -> 2 H+ [cytosol] + PPi [cytosol] + AMP [cytosol] + Myristoyl-CoA [cytosol]. fatty-acid-CoA ligase (tetradecanoate transport via vectoral Co-A coupling) (EC 6.2.1.3), no gene assigned.
- ATP [cytosol] + CoA [cytosol] + H+ [extracellular space] + tetradecenoate [extracellular space] -> H+ [cytosol] + PPi [cytosol] + AMP [cytosol] + Tetradecenoyl-CoA [cytosol]. fatty-acid-CoA ligase (tetradecenoate transport via vectoral Co-A coupling) (EC 6.2.1.3), no gene assigned.
- ATP [cytosol] + CoA [cytosol] + H+ [extracellular space] + Palmitate [extracellular space] -> 2 H+ [cytosol] + PPi [cytosol] + AMP [cytosol] + Palmitoyl-CoA [cytosol]. fatty-acid-CoA ligase (hexadecanoate transport via vectoral Co-A coupling) (EC 6.2.1.3), no gene assigned.
- ATP [cytosol] + CoA [cytosol] + H+ [extracellular space] + hexadecenoate [extracellular space] -> H+ [cytosol] + PPi [cytosol] + AMP [cytosol] + Hexadecenoyl-CoA [cytosol]. fatty-acid-CoA ligase (hexadecenoate transport via vectoral Co-A coupling) (EC 6.2.1.3), no gene assigned.
- ATP [cytosol] + CoA [cytosol] + H+ [extracellular space] + ocdca [extracellular space] -> 2 H+ [cytosol] + PPi [cytosol] + AMP [cytosol] + strcoa [cytosol]. fatty-acid-CoA ligase (octadecanoate transport via vectoral Co-A coupling) (EC 6.2.1.3), no gene assigned.
- ATP [cytosol] + CoA [cytosol] + H+ [extracellular space] + octadecenoate [extracellular space] -> H+ [cytosol] + PPi [cytosol] + AMP [cytosol] + Octadecenoyl-CoA [cytosol]. fatty-acid-CoA ligase (octadecenoate transport via vectoral Co-A coupling) (EC 6.2.1.3), no gene assigned.
- ATP [cytosol] + CoA [cytosol] + H+ [extracellular space] + Hexanoate [extracellular space] -> 2 H+ [cytosol] + PPi [cytosol] + AMP [cytosol] + Hexanoyl-CoA [cytosol]. fatty-acid-CoA ligase (hexanoate transport via vectoral Co-A coupling) (EC 6.2.1.3), no gene assigned.
- ATP [cytosol] + CoA [cytosol] + H+ [extracellular space] + octanoate [extracellular space] -> 2 H+ [cytosol] + PPi [cytosol] + AMP [cytosol] + Octanoyl-CoA [cytosol]. fatty-acid-CoA ligase (octanoate transport via vectoral Co-A coupling) (EC 6.2.1.3), no gene assigned.
- ATP + CoA + octanoate -> H+ + PPi + AMP + Octanoyl-CoA in the cytosol. octanoyl-CoA ligase (EC 6.2.1.3), no gene assigned. MetaNetX MNXR99205.
- ATP + CoA + octadecynoate -> PPi + AMP + Octadecynoyl-CoA in the cytosol. fatty-acid--CoA ligase (octadecynoate) (EC 6.2.1.3), no gene assigned.
- ATP + CoA + ocdca -> H+ + PPi + AMP + strcoa in the cytosol. acyl-coenzyme A ligase (EC 6.2.1.3), no gene assigned. MetaNetX MNXR99164.
- ATP + CoA + ddca -> H+ + PPi + AMP + Lauroyl-CoA in the cytosol. acyl-coenzyme A ligase (EC 6.2.1.3), no gene assigned. MetaNetX MNXR120051.
- ATP + CoA + Decanoate -> H+ + PPi + AMP + Decanoyl-CoA in the cytosol. fatty-acid--CoA ligase (decanoate), peroxisomal (EC 6.2.1.3), no gene assigned. MetaNetX MNXR118203.
- ATP + CoA + Fatty acid (Iso-C16:1) <-> H+ + PPi + AMP + Iso-C16:1 CoA in the cytosol. fatty-acid--CoA ligase (Iso-C16:1) (EC 6.2.1.3), no gene assigned.
- ATP + CoA + Fatty acid (Anteiso-C17:1) <-> H+ + PPi + AMP + Anteiso-C17:1 CoA in the cytosol. fatty-acid--CoA ligase (anteiso-C17:1) (EC 6.2.1.3), no gene assigned.
- ATP + CoA + Fatty acid (Iso-C17:1) <-> H+ + PPi + AMP + Iso-C17:1 CoA in the cytosol. fatty-acid--CoA ligase (Iso-C17:1) (EC 6.2.1.3), no gene assigned.
- ATP + CoA + fa1 -> PPi + AMP + Iso-C14:0 CoA in the cytosol. fatty-acid--CoA ligase (Iso-C14:0) (EC 6.2.1.3), no gene assigned.
- ATP + CoA + fa4 -> PPi + AMP + Anteiso-C15:0 CoA in the cytosol. fatty-acid--CoA ligase (anteiso-C15:0) (EC 6.2.1.3), no gene assigned.
- ATP + CoA + fa3 -> PPi + AMP + Iso-C15:0 CoA in the cytosol. fatty-acid--CoA ligase (Iso-C15:0) (EC 6.2.1.3), no gene assigned.
- ATP + CoA + fa6 -> PPi + AMP + Iso-C16:0 CoA in the cytosol. fatty-acid--CoA ligase (Iso-C16:0) (EC 6.2.1.3), no gene assigned.
- ATP + CoA + fa11 -> PPi + AMP + Iso-C17:0 CoA in the cytosol. fatty-acid--CoA ligase (Iso-C17:0) (EC 6.2.1.3), no gene assigned.
- ATP + CoA + Oleate -> H+ + PPi + AMP + cis-octadec-9-enoyl-coa in the cytosol. acyl coa transferase (c18:1(c9)) (EC 6.2.1.3), no gene assigned. MetaNetX MNXR122919.